Pelethenecus_faecipullorum_corn_gapFilled_adapted (ParkinsonLab/Chicken_microbiome): methylglyoxal degradation III
Organism: an organism or community that the file does not name
26 reactions and 4 genes.

- NAD + Glycerol <=> H+ + NADH + D-Glyceraldehyde in the cytosol. Glycerol:NAD+ oxidoreductase (EC 1.1.1.21, 1.1.1.139), encoded by k141_121_14547_15329 or k141_123_20084_17490.
- NADP + Glycerol <=> H+ + NADPH + D-Glyceraldehyde in the cytosol. Glycerol:NADP+ oxidoreductase (EC 1.1.1.2), encoded by k141_121_14547_15329 or k141_122_32414_33457 or k141_123_122329_121256.
- NADP + Xylitol <=> H+ + NADPH + Xylose in the cytosol. Xylitol:NADP+ oxidoreductase (EC 1.1.1.21, 1.1.1.139), encoded by k141_121_14547_15329.
- NAD + L-Lyxitol <=> H+ + NADH + L-Arabinose in the cytosol. L-Arabitol:NAD+ 1-oxidoreductase (EC 1.1.1.21, 1.1.1.139), encoded by k141_121_14547_15329.
- NADP + L-Lyxitol <=> H+ + NADPH + L-Arabinose in the cytosol. L-Arabitol:NADP+ 1-oxidoreductase (EC 1.1.1.21, 1.1.1.139), encoded by k141_121_14547_15329.
- NADP + Sorbitol <=> H+ + NADPH + D-Glucose in the cytosol. D-Glucitol:NADP+ 1-oxidoreductase (EC 1.1.1.21, 1.1.1.139), encoded by k141_121_14547_15329.
- NADP + 1,2-Propanediol <=> H+ + NADPH + Lactaldehyde in the cytosol. Propane-1,2-diol:NAD+ 1-oxidoreductase (EC 1.1.1.21, 1.1.1.139), encoded by k141_121_14547_15329.
- NAD + Lactaldehyde <=> H+ + NADH + 2-Oxopropanal in the cytosol. Lactaldehyde:NAD+ 1-oxidoreductase (EC 1.1.1.21, 1.1.1.139), encoded by k141_121_14547_15329.
- NAD + D-Lactaldehyde <=> H+ + NADH + 2-Oxopropanal in the cytosol. (R)-Lactaldehyde:NAD+ oxidoreductase (EC 1.1.1.21, 1.1.1.139), encoded by k141_121_14547_15329.
- NAD + L-Lactaldehyde <=> H+ + NADH + 2-Oxopropanal in the cytosol. Lactaldehyde:NAD+ 1-oxidoreductase (EC 1.1.1.21, 1.1.1.139), encoded by k141_121_14547_15329.
- NAD + Alditol <=> H+ + NADH + Aldose in the cytosol. Alditol:NAD+ 1-oxidoreductase (EC 1.1.1.21, 1.1.1.139), encoded by k141_121_14547_15329.
- NADP + Alditol <=> H+ + NADPH + Aldose in the cytosol. Alditol:NADP+ 1-oxidoreductase (EC 1.1.1.21, 1.1.1.139), encoded by k141_121_14547_15329.
- H+ + NADH + Galactose <=> NAD + Dulcose in the cytosol. galactitol:NAD+ 1-oxidoreductase (EC 1.1.1.21, 1.1.1.139), encoded by k141_121_14547_15329.
- H+ + NADPH + Galactose <=> NADP + Dulcose in the cytosol. galactitol:NADP+ 1-oxidoreductase (EC 1.1.1.21, 1.1.1.139), encoded by k141_121_14547_15329.
- H+ + NADH + beta D-Galactose <=> NAD + Dulcose in the cytosol. galactitol:NAD+ 1-oxidoreductase (EC 1.1.1.21, 1.1.1.139), encoded by k141_121_14547_15329.
- H+ + NADH + alpha-D-Galactose <=> NAD + Dulcose in the cytosol. galactitol:NAD+ 1-oxidoreductase (EC 1.1.1.21, 1.1.1.139), encoded by k141_121_14547_15329.
- H+ + NADPH + beta D-Galactose <=> NADP + Dulcose in the cytosol. galactitol:NADP+ 1-oxidoreductase (EC 1.1.1.21, 1.1.1.139), encoded by k141_121_14547_15329.
- H+ + NADPH + alpha-D-Galactose <=> NADP + Dulcose in the cytosol. galactitol:NADP+ 1-oxidoreductase (EC 1.1.1.21, 1.1.1.139), encoded by k141_121_14547_15329.
- NADP + Xylitol <=> H+ + NADPH + alpha-D-Xylose in the cytosol. xylitol:NADP+ oxidoreductase (EC 1.1.1.21, 1.1.1.139), encoded by k141_121_14547_15329.
- NADP + Xylitol <=> H+ + NADPH + beta-D-Xylose in the cytosol. xylitol:NADP+ oxidoreductase (EC 1.1.1.21, 1.1.1.139), encoded by k141_121_14547_15329.
- NAD + L-Lyxitol <=> H+ + NADH + beta-L-Arabinose in the cytosol. L-Arabitol:NAD+ 1-oxidoreductase (EC 1.1.1.21, 1.1.1.139), encoded by k141_121_14547_15329.
- NADP + L-Lyxitol <=> H+ + NADPH + beta-L-Arabinose in the cytosol. L-Arabitol:NADP+ 1-oxidoreductase (EC 1.1.1.21, 1.1.1.139), encoded by k141_121_14547_15329.
- NAD + L-Lyxitol <=> H+ + NADH + alpha-L-Arabinose in the cytosol. L-Arabitol:NAD+ 1-oxidoreductase (EC 1.1.1.21, 1.1.1.139), encoded by k141_121_14547_15329.
- NADP + L-Lyxitol <=> H+ + NADPH + alpha-L-Arabinose in the cytosol. L-Arabitol:NADP+ 1-oxidoreductase (EC 1.1.1.21, 1.1.1.139), encoded by k141_121_14547_15329.
- NADP + (2S)-propane-1,2-diol <=> H+ + NADPH + L-Lactaldehyde in the cytosol. Propane-1,2-diol:NAD+ 1-oxidoreductase (EC 1.1.1.21, 1.1.1.139), encoded by k141_121_14547_15329.
- NADP + (R)-1,2-Propanediol <=> H+ + NADPH + D-Lactaldehyde in the cytosol. Propane-1,2-diol:NAD+ 1-oxidoreductase (EC 1.1.1.21, 1.1.1.139), encoded by k141_121_14547_15329.